# Pantothenate and CoA biosynthesis - Brucella abortus bv. 2 86/8/59
KEGG pathway babo00770
Organism: Brucella abortus bv. 2 86/8/59 (Prokaryotes > Bacteria > Alphaproteobacteria > Brucella)
Projected from a reference pathway through KEGG orthologs, so not all of it need apply to this organism.
Class: Metabolism > Metabolism of cofactors and vitamins

## Coenzyme A biosynthesis, pantothenate => CoA (module M00120, complete in this genome)
1. Pantothenate => D-4'-Phosphopantothenate. ATP + Pantothenate <=> ADP + D-4'-Phosphopantothenate (R03018, EC 2.7.1.33). Catalysed by type I pantothenate kinase: coaA (DK55_2021).
2. D-4'-Phosphopantothenate => (R)-4'-Phosphopantothenoyl-L-cysteine. CTP + D-4'-Phosphopantothenate + L-Cysteine <=> CMP + Diphosphate + (R)-4'-Phosphopantothenoyl-L-cysteine (R04231, EC 6.3.2.5). Catalysed by phosphopantothenoylcysteine decarboxylase / phosphopantothenate---cysteine ligase: coaBC (DK55_2965).
3. (R)-4'-Phosphopantothenoyl-L-cysteine => Pantetheine 4'-phosphate. (R)-4'-Phosphopantothenoyl-L-cysteine <=> Pantetheine 4'-phosphate + CO2 (R03269, EC 4.1.1.36). Catalysed by phosphopantothenoylcysteine decarboxylase / phosphopantothenate---cysteine ligase: coaBC.
4. Pantetheine 4'-phosphate <=> Dephospho-CoA. ATP + Pantetheine 4'-phosphate <=> Diphosphate + Dephospho-CoA (R03035, EC 2.7.7.3). Catalysed by pantetheine-phosphate adenylyltransferase: coaD (DK55_1104).
5. Dephospho-CoA => CoA. ATP + Dephospho-CoA <=> ADP + CoA (R00130, EC 2.7.1.24). Catalysed by dephospho-CoA kinase: coaE (DK55_2004).

## Pyrimidine degradation, uracil => beta-alanine, thymine => 3-aminoisobutanoate (module M00046, complete in this genome)
1. Uracil <=> 5,6-Dihydrouracil. 5,6-Dihydrouracil + NAD+ <=> Uracil + NADH + H+ (R00977, EC 1.3.1.1). Catalysed by dihydropyrimidine dehydrogenase (NAD+) subunit PreT: DK55_334; dihydropyrimidine dehydrogenase (NAD+) subunit PreA: DK55_332.
2. 5,6-Dihydrouracil => 3-Ureidopropionate. 5,6-Dihydrouracil + H2O <=> 3-Ureidopropionate (R02269, EC 3.5.2.2). Catalysed by dihydropyrimidinase: DK55_329.
3. 3-Ureidopropionate => beta-Alanine. 3-Ureidopropionate + H2O <=> beta-Alanine + CO2 + Ammonia (R00905, EC 3.5.1.6). Catalysed by beta-ureidopropionase / N-carbamoyl-L-amino-acid hydrolase: DK55_330.
4. New starting compound: Thymine => (R)-5,6-Dihydrothymine. (R)-5,6-Dihydrothymine + NAD+ <=> Thymine + NADH + H+ (R11026, EC 1.3.1.1). Catalysed by dihydropyrimidine dehydrogenase (NAD+) subunit PreT: DK55_334; dihydropyrimidine dehydrogenase (NAD+) subunit PreA: DK55_332.
5. (R)-5,6-Dihydrothymine => (R)-3-Ureidoisobutyrate. (R)-5,6-Dihydrothymine + H2O <=> (R)-3-Ureidoisobutyrate (R03055, EC 3.5.2.2). Catalysed by dihydropyrimidinase: DK55_329.
6. (R)-3-Ureidoisobutyrate => (R)-3-Amino-2-methylpropanoate. (R)-3-Ureidoisobutyrate + H2O <=> (R)-3-Amino-2-methylpropanoate + CO2 + Ammonia (R04666, EC 3.5.1.6). Catalysed by beta-ureidopropionase / N-carbamoyl-L-amino-acid hydrolase: DK55_330.

## Pantothenate biosynthesis, valine/L-aspartate => pantothenate (module M00119, partly present)
1. L-Valine <=> 3-Methyl-2-oxobutanoic acid. L-Valine + 2-Oxoglutarate <=> 3-Methyl-2-oxobutanoic acid + L-Glutamate (R01214, EC 2.6.1.42). Catalysed by branched-chain amino acid aminotransferase: DK55_2547.
2. 3-Methyl-2-oxobutanoic acid => 2-Dehydropantoate. 5,10-Methylenetetrahydrofolate + 3-Methyl-2-oxobutanoic acid + H2O <=> Tetrahydrofolate + 2-Dehydropantoate (R01226, EC 2.1.2.11). Catalysed by 3-methyl-2-oxobutanoate hydroxymethyltransferase: panB (DK55_377).
3. 2-Dehydropantoate <=> (R)-Pantoate. Reaction R02472. No gene is listed for this step.
4. New starting compound: L-Aspartate => beta-Alanine. Reaction R00489. No gene is listed for this step.
5. (R)-Pantoate + beta-Alanine => Pantothenate. ATP + (R)-Pantoate + beta-Alanine <=> AMP + Diphosphate + Pantothenate (R02473, EC 6.3.2.1). Catalysed by pantoate--beta-alanine ligase: panC (DK55_376).

## Further reactions
* 3-Aminopropanal => beta-Alanine. 3-Aminopropanal + NAD+ + H2O <=> beta-Alanine + NADH + H+ (R00904, EC 1.2.1.3). Catalysed by aldehyde dehydrogenase (NAD+): DK55_216, aldA (DK55_2543), DK55_2920.
* Pantetheine 4'-phosphate <=> Dephospho-CoA. Dephospho-CoA + H2O <=> Pantetheine 4'-phosphate + AMP (R03036, EC 3.6.1.9). Catalysed by nucleoside triphosphate diphosphatase: DK55_1072.
* CoA + Apo-[acyl-carrier protein] => Acyl-carrier protein + Adenosine 3',5'-bisphosphate. CoA + Apo-[acyl-carrier protein] <=> Adenosine 3',5'-bisphosphate + Acyl-carrier protein (R01625, EC 2.7.8.7). Catalysed by holo-[acyl-carrier protein] synthase: acpS (DK55_680); enterobactin synthetase component D / holo-[acyl-carrier protein] synthase: DK55_3120.
* Pyruvate => (S)-2-Acetolactate. (S)-2-Acetolactate + CO2 <=> 2 Pyruvate (R00226, EC 2.2.1.6). Catalysed by acetolactate synthase I/II/III large subunit: ilvB (DK55_1376), DK55_2282; acetolactate synthase I/III small subunit: ilvN (DK55_1375).
* (S)-2-Acetolactate => (R)-2,3-Dihydroxy-3-methylbutanoate. (R)-2,3-Dihydroxy-3-methylbutanoate + NADP+ <=> (S)-2-Acetolactate + NADPH + H+ (R04439, EC 1.1.1.86). Catalysed by ketol-acid reductoisomerase: ilvC (DK55_1369).
* (R)-2,3-Dihydroxy-3-methylbutanoate => 3-Methyl-2-oxobutanoic acid. (R)-2,3-Dihydroxy-3-methylbutanoate <=> 3-Methyl-2-oxobutanoic acid + H2O (R04441, EC 4.2.1.9). Catalysed by dihydroxy-acid dehydratase: ilvD (DK55_117).
* Pantetheine => Pantetheine 4'-phosphate. ATP + Pantetheine <=> ADP + Pantetheine 4'-phosphate (R02971, EC 2.7.1.33). Catalysed by type I pantothenate kinase: coaA.
* N-((R)-Pantothenoyl)-L-cysteine => (R)-4'-Phosphopantothenoyl-L-cysteine. ATP + N-((R)-Pantothenoyl)-L-cysteine <=> ADP + (R)-4'-Phosphopantothenoyl-L-cysteine (R04391, EC 2.7.1.33). Catalysed by type I pantothenate kinase: coaA.

## Modules complete in this genome
* Valine/isoleucine biosynthesis, pyruvate => valine / 2-oxobutanoate => isoleucine (M00019)
* Pyrimidine degradation, uracil => beta-alanine, thymine => 3-aminoisobutanoate (M00046)
* Coenzyme A biosynthesis, pantothenate => CoA (M00120)
